1196189.3 (emmamglass/PATHGENN), a genome-scale metabolic model of Listeria monocytogenes serotype 1/2a str. 10-1046: subsystems with one or two reactions
The model file names no subsystems; reactions are grouped by the subsystem or pathway that their identifiers have in BiGG, VMH, KEGG or MetaCyc, so a group may be only a fragment of its pathway.
Gene identifiers with a prefix, such as lmo:lmo1634, appear to be sequence matches in KEGG and can belong to other species.

- cis-3-Chloro-2-propene-1-ol + NAD ⇌ cis-3-Chloroallyl aldehyde + NADH + H+ in the cytosol. cis-3-Chloro-2-propene-1-ol:NAD+ oxidoreductase (EC 1.1.1.1), encoded by lmo:lmo1634 or btw:BF38_4662 or reh:H16_B1699.
- Ethyne + H2O + ATP + H+ + Reducedferredoxin ⇌ Ethylene + ADP + Phosphate + Oxidizedferredoxin in the cytosol. Reduced Ferredoxin:Acetylene Oxidoreductase (Atp-Hydrolysing) (EC 1.18.6.1), encoded by cad:Curi_c03680.
Subsystem: Chloroalkane and chloroalkene degradation

- (2-Naphthyl)methanol + NAD ⇌ 2-Naphthaldehyde + NADH + H+ in the cytosol. Alcohol:Nad+ Oxidoreductase (EC 1.1.1.1), encoded by lmo:lmo1634 or btw:BF38_4662 or reh:H16_B1699.
- 1-Naphthalenemethanol + NAD ⇌ 1-Naphthaldehyde + NADH + H+ in the cytosol. 1-Hydroxymethylnaphthalene:Nad+ Oxidoreductase (EC 1.1.1.1), encoded by lmo:lmo1634 or btw:BF38_4662 or reh:H16_B1699.
Subsystem: Naphthalene degradation

- 3,4-Dihydroxymandelaldehyde + NADH + H+ ⇌ 3,4-Dihydroxyphenylethyleneglycol + NAD in the cytosol. 3,4-Dihydroxyphenylglycolaldehyde Reductase (EC 1.1.1.1), encoded by lmo:lmo1634 or btw:BF38_4662 or reh:H16_B1699.
- 3-Fumarylpyruvate + H2O → Pyruvate + H+ + Fumarate in the cytosol. 3-Fumarylpyruvate Fumarylhydrolase (EC 3.7.1.-, 3.7.1.20, 3.7.1.5), encoded by siv:SSIL_3715.
Subsystem: Tyrosine metabolism

- D-fructose-6-phosphate + Glyceraldehyde3-phosphate ⇌ D-Xylulose5-phosphate + D-Erythrose4-phosphate in the cytosol. Transketolase, Putative (EC 2.2.1.1), encoded by apv:Apar_0129 or lmn:LM5578_1114 or lmo:lmo2660 or lmo:lmo1033 or lmn:LM5578_1443 or lmn:LM5578_0377.
- Glycerone-phosphate + D-Erythrose4-phosphate ⇌ Sedoheptulose 1,7-bisphosphate in the cytosol. Sedoheptulose 1,7-Bisphosphate D-Glyceraldehyde-3-Phosphate-Lyase (EC 4.1.2.-, 4.1.2.13), encoded by lmn:LM5578_0394 or lmo:lmo2133 or lmo:lmo2134.
Subsystem: Carbon fixation in photosynthetic organisms

- UDP-N-acetylglucosamine + Undecaprenylphosphate ⇌ UMP + Undecaprenyl diphospho N-acetyl-glucosamine in the cytosol. Udp-N-Acetyl-D-Glucosamine:Undecaprenyl-Phosphate N-Acetyl-D-Glucosamine Phosphotransferase (EC 2.7.8.33), encoded by lmo:lmo0959 or lmo:lmo2519.
Subsystem: enterobacterial common antigen biosynthesis

- Retinol + NAD ⇌ Retinal + NADH + H+ in the cytosol. Retinol Dehydrogenase (EC 1.1.1.1, 1.1.1.105), encoded by btw:BF38_4662 or reh:H16_B1699.
Subsystem: Retinol metabolism

- NH3 + Toxopyrimidine → (4-amino-2-methylpyrimidin-5-yl)methanaminium + H2O + H+ in the cytosol. 4-amino-5-aminomethyl-2-methylpyrimidine aminohydrolase (EC 3.5.99.2), encoded by lmn:LM5578_0353.
Subsystem: base-degraded thiamine salvage

- 2,3-Dihydroxy-4'-chlorobiphenyl + O2 → 2-Hydroxy-6-oxo-6-(4'-chlorophenyl)-hexa-2,4-dienoate + H+ in the cytosol. 2,3-Dihydroxy-4'-Chlorobiphenyl:Oxygen 1,2-Oxidoreductase (Decyclizing) (EC 1.13.11.39), encoded by pnp:IJ22_06970.
- 3-Phenylcatechol + O2 → 2,6-Dioxo-6-phenylhexa-3-enoate + H+ in the cytosol. Biphenyl-2,3-diol:oxygen 1,2-oxidoreductase (decyclizing) (EC 1.13.11.39), encoded by pnp:IJ22_06970.
Subsystem: Dioxin degradation

- 1,1-Dichloro-2-(dihydroxy-4'-chlorophenyl)-2-(4'- chlorophenyl)ethylene + O2 → 6-Oxo-2-hydroxy-7-(4'-chlorophenyl)-3,8,8-trichloroocta-2E,4E,7E- trienoate + H+ in the cytosol. rxn03569 (EC 1.13.11.-), encoded by pnp:IJ22_06970.
Subsystem: DDT degradation

- Dephospho-CoA + ATP ⇌ 2'-(5''-triphosphoribosyl)-3'-dephospho-CoA + Adenine in the cytosol. Atp:3'-Dephospho-Coa 5-Triphosphoribosyltransferase (EC 2.4.2.52, 2.7.8.25), encoded by auh:AWM75_07060.
Subsystem: citrate lyase activation

- L-Ascorbate + Protein N-pros-phosphohistidine ⇌ L-Ascorbate 6-phosphate + Protein histidine in the cytosol. rxn07486 (EC 2.7.1.69), encoded by lmo:lmo2650 or lmn:LM5578_2172 or bli:BL01774 or sga:GALLO_2114 or bcir:C2I06_15950 or lmn:LM5578_0209 or lmn:LM5578_0211 or pih:UB51_09680 or lmo:lmo1973 or crn:CAR_c15250 or lmo:lmo1972.
Subsystem: Ascorbate and aldarate metabolism

- 15(S)-HPETE + 2 GSH → Oxidized glutathione + 15(S)-HETE + H2O in the cytosol. Glutathione: 15-HPETE oxidoreductase (EC 1.11.1.9), encoded by lmn:LM5578_1065.
- 5(S)-HPETE + 2 GSH → 5-HETE + H2O + Oxidized glutathione in the cytosol. Glutathione: 5-HPETE oxidoreductase (EC 1.11.1.9), encoded by lmn:LM5578_1065.
Subsystem: Arachidonic acid metabolism

- NAD + CoA + Pyruvate ⇌ NADH + CO2 + Acetyl-CoA in the cytosol. Pyruvate Dehydrogenase (EC 1.2.1.-, 1.2.1.M10, 1.2.4.1), encoded by lmo:lmo1052 or lmo:lmo1055 or lmo:lmo1053 or lmn:LM5578_1511 or lmn:LM5578_1137.
Subsystem: pyruvate fermentation to acetate and lactate I

- NAD + CoA + 2-Oxoglutarate ⇌ Succinyl-CoA + NADH + CO2 in the cytosol. 2-Oxoglutarate dehydrogenase complex (EC 1.2.1.M9, 1.2.4.2, 1.8.1.4), encoded by lmo:lmo1055 or lmn:LM5578_1511.
Subsystem: superpathway of cytosolic glycolysis (plants), pyruvate dehydrogenase and TCA cycle

- H2CO3 + H+ ⇌ H2O + CO2 in the cytosol. Carbonic acid hydro-lyase (EC 4.2.1.1), encoded by alg:AQULUS_11450 or lmo:lmo0811 or asip:AQUSIP_11000.
Subsystem: cyanate degradation

- Glycerone + Phosphoenolpyruvate → Pyruvate + Glycerone-phosphate in the cytosol. Phosphoenolpyruvate:glycerone phosphotransferase (EC 2.7.1.121), encoded by labt:FIU93_29430 or ssm:Spirs_2699 or lmn:LM5578_0163 or lmn:LM5578_0164 or lmn:LM5578_0165 or cai:Caci_1098 or lmo:lmo0351 or lmo:lmo0348 or lmo:lmo0347 or oan:Oant_4071 or tpro:Ga0080559_TMP3676 or stb:SGPB_0920.
Subsystem: glycerol degradation V

- Glu-tRNA(Gln) + H2O + ATP + L-Glutamine ⇌ Gln-tRNA(Gln) + ADP + Phosphate + L-Glutamate + H+ in the cytosol. Glu-Trna(Gln):L-Glutamine Amido-Ligase(Adp-Forming) (EC 6.3.5.7), encoded by lmn:LM5578_1955 or lmo:lmo1754 or lmo:lmo1756.
- Asn-tRNA(Asn) + ADP + Phosphate + L-Glutamate + 2 H+ ⇌ Asp-tRNA(Asn) + H2O + ATP + L-Glutamine in the cytosol. Asp-tRNA(Asn):L-glutamine amido-ligase (ADP-forming) (EC 6.3.5.6), encoded by lmn:LM5578_1955 or lmo:lmo1754 or lmo:lmo1756.
Subsystem: Aminoacyl-tRNA biosynthesis

- Plasmenylethanolamine + H2O ⇌ Aminoethanol + 2-Acyl-1-(1-alkenyl)-sn-glycero-3-phosphate + H+ in the cytosol. R07385 (EC 3.1.4.4), encoded by pprf:DPRO_1097.
- H2O + Plasmenylethanolamine ⇌ 1-Alkenyl-2-acylglycerol + H+ + Phosphoethanolamine in the cytosol. Plasmenylethanolamine ethanolamine phosphohydrolase (EC 3.1.4.3), encoded by lmn:LM5578_2813.
Subsystem: Ether lipid metabolism

- 3-Oxostearoyl-CoA + NADPH + H+ ⇌ 3-Hydroxystearoyl-CoA + NADP in the cytosol. rxn07573 (EC 1.1.1.-), encoded by mhg:MHY_17600 or lmn:LM5578_1535 or lmn:LM5578_2009 or spoa:EQM13_17665 or lmn:LM5578_0042.
Subsystem: Biosynthesis of unsaturated fatty acids

- N-Cyclohexylformamide + H+ ⇌ Cyclohexyl isocyanide + H2O in the cytosol. N-cyclohexylformamide hydro-lyase (EC 4.2.1.103), encoded by mmr:Mmar10_2904.
- 2-Oxepanone + H2O → 6-Hydroxyhexanoate + H+ in the cytosol. epsilon-Caprolactone lactonohydrolase (EC 3.1.1.-, 3.1.1.17), encoded by dal:Dalk_2056 or lmoi:VV02_16325 or brc:BCCGELA001_30945.
Subsystem: Caprolactam degradation

- dTDP-3-amino-3,4,6-trideoxy-alpha-D-glucose + 2 S-Adenosyl-L-methionine → dTDP-alpha-D-desosamine + 2 S-Adenosyl-homocysteine + 2 H+ in the cytosol. S-Adenosyl-L-Methionine:Dtdp-3-Amino-3,4,6-Trideoxy-Alpha-D-Glucopyranose 3-N,N-Dimethyltransferase (EC 2.1.1.234), encoded by ams:AMIS_50600.
Subsystem: Polyketide sugar unit biosynthesis

- GM2 + H2O ⇌ N-Acetyl-beta-D-galactosamine + GM3 in the cytosol. N-Acetyl-D-galactosaminyl-(N-acetylneuraminyl)-D-galactosyl-D- glucosylceramide N-acetylhexosaminohydrolase (EC 3.2.1.52), encoded by pmuc:ING2E5A_2261.
Subsystem: Glycosphingolipid biosynthesis - ganglio series

- Molybdopterin + ATP ⇌ 5'-O-{[({[(5aR,8R,9aR)-2-amino-4-oxo-6-sulfanyl-7-sulfido-3,5,5a,8,9a,10-hexahydro-4H-pyrano[3,2-g]pteridin-8-yl]methoxy}phosphinato)oxy]phosphinato}adenosine + PPi in the cytosol. ATP:molybdopterin adenylyltransferase (EC 2.7.7.75), encoded by lmo:lmo1048 or rpne:NCTC8284_03738.
- Molybdate + 5'-O-{[({[(5aR,8R,9aR)-2-amino-4-oxo-6-sulfanyl-7-sulfido-3,5,5a,8,9a,10-hexahydro-4H-pyrano[3,2-g]pteridin-8-yl]methoxy}phosphinato)oxy]phosphinato}adenosine + H+ ⇌ Mo-molybdopterin + H2O + AMP in the cytosol. Adenylyl-Molybdopterin:Molybdate Molybdate Transferase (Amp-Forming) (EC 2.10.1.1), encoded by lxl:KDY119_02433 or suld:B5M07_13940 or lmo:lmo1042 or iva:Isova_2221 or aai:AARI_04680.
Subsystem: molybdenum cofactor biosynthesis

- 5-Hydroxyferuloyl-CoA + S-Adenosyl-L-methionine ⇌ Sinapoyl-CoA + S-Adenosyl-homocysteine + H+ in the cytosol. S-Adenosyl-L-Methionine:Caffeoyl-Coa 3-O-Methyltransferase (EC 2.1.1.104), encoded by bce:BC4378.
- beta-D-Glucosyl-2-coumarinate + H2O ⇌ 2-Coumarinate + beta-D-Glucose in the cytosol. Beta-D-Glucosyl-2-Coumarinate Glucohydrolase (EC 3.2.1.21), encoded by lmn:LM5578_0078 or lmn:LM5578_0406 or now:GBF35_11770 or lmn:LM5578_1929 or noa:BKM31_32915.
Subsystem: Phenylpropanoid biosynthesis

- Aminofructose 6-phosphate + ribose-5-phosphate ⇌ Iminoerythrose 4-phosphate + Sedoheptulose7-phosphate in the cytosol. 1-deoxy-1-imino-D-erythrose 4-phosphate synthase (EC 2.2.1.1), encoded by apv:Apar_0129 or lmn:LM5578_1114 or lmo:lmo2660 or lmo:lmo1033 or lmn:LM5578_1443 or lmn:LM5578_0377.
- NAD + UDP-glucose ⇌ UDP-3-ketoglucose + NADH + H+ in the cytosol. rxn04447, encoded by saq:Sare_1256.
Subsystem: Biosynthesis of ansamycins

- ATP + CoA + Propionate → PPi + AMP + H+ + Propionyl-CoA in the cytosol. Propionate--Coa Ligase (EC 6.2.1.1, 6.2.1.17), encoded by lmn:LM5578_0140 or llm:llmg_0627.
Subsystem: beta-alanine biosynthesis II

- Cephalosporin C + H2O ⇌ Deacetylcephalosporin C + Acetate + H+ in the cytosol. Cephalosporin-C acetylhdrolase (EC 3.1.1.41), encoded by ppsc:EHS13_11870.
Subsystem: Penicillin and cephalosporin biosynthesis

- H2O + Trehalose 6-phosphate ⇌ beta-D-Glucose + beta-D-Glucose 6-phosphate in the cytosol. R06113 (EC 3.2.1.122, 3.2.1.93), encoded by lmn:LM5578_1392 or lmn:LM5578_0941.
Subsystem: trehalose degradation I (low osmolarity)

- D-Ribulose5-phosphate ⇌ D-Arabinose5-phosphate in the cytosol. D-Arabinose-5-Phosphate Aldose-Ketose-Isomerase (EC 5.3.1.13), encoded by lmn:LM5578_0525.
Subsystem: superpathway of (Kdo)2-lipid A biosynthesis

- Cycloartenol + S-Adenosyl-L-methionine ⇌ 24-Methylenecycloartanol + S-Adenosyl-homocysteine + H+ in the cytosol. R07481 (EC 2.1.1.41), encoded by aev:EI546_13790.
- Zymosterol + S-Adenosyl-L-methionine → Fecosterol + S-Adenosyl-homocysteine + H+ in the cytosol. S-Adenosyl-L-Methionine:Zymosterol C-Methyltransferase (EC 2.1.1.41), encoded by aev:EI546_13790.
Subsystem: Steroid biosynthesis

- Sulfatide + H2O ⇌ Cerebroside + Sulfate + H+ in the cytosol. Sulfatide sulfohydrolase (EC 3.1.6.1, 3.1.6.8), encoded by vir:X953_15095.
Subsystem: Sphingolipid metabolism

- H2O + (R)-Prunasin ⇌ Mandelonitrile + ALPHA-D-GLUCOSE in the cytosol. (R)-Prunasin beta-D-glucohydrolase (EC 3.2.1.118), encoded by lmn:LM5578_0078 or lmn:LM5578_0406 or now:GBF35_11770 or lmn:LM5578_1929 or noa:BKM31_32915.
- (R)-Prunasin + ALPHA-D-GLUCOSE ⇌ (R)-Amygdalin + H2O in the cytosol. amygdalin beta-glucosidase (EC 3.2.1.117), encoded by lmn:LM5578_0078 or lmn:LM5578_0406 or now:GBF35_11770 or lmn:LM5578_1929 or noa:BKM31_32915.
Subsystem: Cyanoamino acid metabolism

- UDP-2,3-bis(3-hydroxytetradecanoyl)glucosamine + Lipid X ⇌ Lipid A disaccharide + UDP in the cytosol. Udp-2,3-Bis(3-Hydroxytetradecanoyl)Glucosamine:2,3-Bis-(3-Hydroxytetradecanoyl)-Alpha-D-Glucosaminyl-1-Phosphate 2,3-Bis(3-Hydroxytetradecanoyl)-Glucosaminyltransferase (EC 2.4.1.182), encoded by bacc:BRDCF_p905.
- KDO + CTP → CMP-KDO + PPi + H+ in the cytosol. CTP:3-deoxy-D-manno-octulosonate cytidylyltransferase (EC 2.7.7.38), encoded by lyj:FKV23_08795.
Subsystem: Lipopolysaccharide biosynthesis

- Vestitone + NADP ⇌ 2'-Hydroformononetin + NADPH + 2 H+ in the cytosol. 2',7-dihydroxy-4',5'-methylenedioxyisoflavone reductase (EC 1.3.1.45), encoded by vni:VIBNI_A1944.
Subsystem: Isoflavonoid biosynthesis

- H2O + Isochorismate ⇌ 2,3-Dihydroxy-2,3-dihydrobenzoate + Pyruvate in the cytosol. Isochorismate pyruvate-hydrolase (EC 3.3.2.1), encoded by plul:FOB45_02180.
Subsystem: Biosynthesis of siderophore group nonribosomal peptides

- 5-Fluoromuconolactone + H2O ⇌ F- + 2 H+ + Maleylacetate in the cytosol. 5-fluoromuconolactone lactonohydrolase (EC 3.1.1.45), encoded by chiz:HQ393_15120 or llu:AKJ09_01258.
- 4-Fluoromuconolactone + H2O ⇌ 2 H+ + F- + Maleylacetate in the cytosol. 4-fluoromuconolactone lactonohydrolase (EC 3.1.1.45), encoded by chiz:HQ393_15120 or llu:AKJ09_01258.
Subsystem: Fluorobenzoate degradation

- (R)-Lipoic acid + ATP → PPi + Lipoyl-AMP in the cytosol. ATP:lipoate adenylyltransferase (EC 2.7.7.63), encoded by lmo:lmo0931 or lmo:lmo0764 or plh:VT85_09320.
- Lipoyl-AMP + Apoprotein ⇌ Protein N6-(lipoyl)lysine + AMP + 2 H+ in the cytosol. rxn07585 (EC 2.7.7.63), encoded by lmo:lmo0931 or lmo:lmo0764 or plh:VT85_09320.
Subsystem: Lipoic acid metabolism

- O-Acetyl-L-serine + Selenide ⇌ Acetate + Selenocysteine in the cytosol. O3-Acetyl-L-serine acetate-lyase (adding hydrogen sulfide) (EC 2.5.1.47), encoded by lmo:lmo0223.
Subsystem: superpathway of seleno-compound metabolism

- 5-Oxopentanoate + H2O + NAD ⇌ Glutarate + NADH + 2 H+ in the cytosol. glutarate-semialdehyde:NAD+ oxidoreductase (EC 1.2.1.20), encoded by lmo:lmo0913.
- D-Lysine + 2-Oxo acid ⇌ 2-Oxo-6-aminocaproate + D-Amino acid in the cytosol. D-Lysine:2-oxocarboxylate aminotransferase (EC 2.6.1.21), encoded by lmn:LM5578_1766.
Subsystem: Lysine degradation

- Dolichyl phosphate + H+ + GDP-mannose ⇌ Dolichyl phosphate D-mannose + GDP in the cytosol. GDPmannose:dolichyl-phosphate O-beta-D-mannosyltransferase (EC 2.4.1.83), encoded by mmt:Metme_3707.
Subsystem: N-Glycan biosynthesis

- Demethylphosphinothricin + Acetyl-CoA ⇌ N-Adpt + CoA + H+ in the cytosol. acetyl-CoA:demethylphosphinothricin N-acetyltransferase (EC 2.3.1.-, 2.3.1.183), encoded by saly:E8E00_06170.
Subsystem: Phosphonate and phosphinate metabolism

- 1,4-Androstadiene-3,17-dione + NADH + O2 + H+ → 9alpha-Hydroxyandrosta-1,4-diene-3,17-dione + H2O + NAD in the cytosol. Androsta-1,4-Diene-3,17-Dione,Nadh:Oxygen Oxidoreductase (9Alpha-Hydroxylating) (EC 1.14.13.142), encoded by gmr:GmarT_59890.
Subsystem: Steroid degradation

- 3-Hydroxybutanoyl-CoA ⇌ H2O + Crotonyl-CoA in the cytosol. Atech2 (EC 4.2.1.119, 4.2.1.17, 4.2.1.55), encoded by dex:HWD60_13890.
Subsystem: unsaturated, even numbered fatty acid beta-oxidation

- NADP + Propionyl-CoA ⇌ NADPH + H+ + Acrylyl-CoA in the cytosol. Propanoyl-Coa:Nadp+ 2-Oxidoreductase, Nucleus (EC 1.3.1.-, 1.3.1.84), encoded by lmn:LM5578_0853.
Subsystem: Carbon fixation pathways in prokaryotes

- D-Arginine + 2-Oxo acid ⇌ 2-Oxo-5-guanidinopentanoate + D-Amino acid in the cytosol. D-Arginine:2-oxoglutarate aminotransferase (EC 2.6.1.21), encoded by lmn:LM5578_1766.
- D-Ornithine + 2-Oxo acid ⇌ 2-Oxo-5-aminovalerate + D-Amino acid in the cytosol. D-Ornithine:2-oxoglutarate aminotransferase (EC 2.6.1.21), encoded by lmn:LM5578_1766.
Subsystem: D-Arginine and D-ornithine metabolism

- H2O + Acetyl-CoA + Acetoacetyl-CoA → CoA + H+ + HMG-CoA in the cytosol. Hydroxymethylglutaryl Coa Synthase, Mitochondrial (EC 2.3.3.10, 4.1.3.5), encoded by lmn:LM5578_1556.
Subsystem: Synthesis and degradation of ketone bodies

- Pyruvate + L-Aspartate4-semialdehyde → Dihydrodipicolinate + 2 H2O + H+ in the cytosol. L-Aspartate-4-Semialdehyde Hydro-Lyase (Adding Pyruvate And Cyclizing) (EC 4.2.1.52), no gene assigned.
Subsystem: L-lysine biosynthesis I

- 2 Fe2+ [extracellular] → 2 Fe2+ [cytosol]. RXN-9458.ce, no gene assigned.
Subsystem: iron reduction and absorption

- Undecaprenyl diphospho N-acetyl-glucosamine + UDP-N-acetyl-D-mannosamine → N-Acetyl-beta-D-mannosaminyl-1,4-N-acetyl-D- glucosaminyldiphosphoundecaprenol + UDP in the cytosol. Udp-N-Acetyl-D-Mannosamine:N-Acetyl-Beta-D-Glucosaminyldiphosphoundecaprenol Beta-1,4-N-Acetylmannosaminyltransferase (EC 2.4.1.187), no gene assigned.
Subsystem: poly(ribitol phosphate) wall teichoic acid biosynthesis I (B. subtilis)

- Isopentenyldiphosphate + Farnesyldiphosphate → trans,trans,cis-Geranylgeranyl diphosphate + PPi + H+ in the cytosol. Farnesyl Diphosphate:Isopentenyl Diphosphate Farnesyl Cistransferase (EC 2.5.1.-), no gene assigned.
Subsystem: rubber biosynthesis

- L-Alanine [extracellular] → L-Alanine [cytosol]. L-alanine transport via diffusion (extracellular to periplasm), no gene assigned.
- L-Aspartate [extracellular] → L-Aspartate [cytosol]. L-aspartate transport via diffusion (extracellular to periplasm), no gene assigned.
Subsystem: C4 photosynthetic carbon assimilation cycle, NAD-ME type

- Formate + H+ → CO2 + H2 in the cytosol. Formate-hydrogen lyase, no gene assigned.
Subsystem: mixed acid fermentation

- H2O + 2 H+ + Citrulline → CO2 + NH3 + Ornithine in the cytosol. L-Citrulline N5-carbamoyldihydrolase (EC 3.5.1.20), no gene assigned.
Subsystem: L-proline biosynthesis II (from arginine)